Biosynthesis of cofactors - Oceaniradius stylonematis (part 1 of 2)
KEGG pathway ost01240
Organism: Oceaniradius stylonematis (Prokaryotes > Bacteria > Alphaproteobacteria > Oceaniradius)
Derived from the reference map by orthology, which does not show that the pathway is active here.
Class: Pathway map

Pyrimidine ribonucleotide biosynthesis, UMP => UDP/UTP,CDP/CTP (module M00052, complete in this genome)
(1) UMP <=> UDP. ATP + UMP <=> ADP + UDP (R00158, EC 2.7.4.22). Catalysed by uridylate kinase: pyrH (ABWH87_08495).
(2) UDP <=> UTP. ATP + UDP <=> ADP + UTP (R00156, EC 2.7.4.6). Catalysed by nucleoside-diphosphate kinase: ndk (ABWH87_05220).
(3) UTP => CTP. ATP + UTP + Ammonia <=> ADP + Orthophosphate + CTP (R00571, EC 6.3.4.2). Catalysed by CTP synthase: ABWH87_08910. Alternatively: ATP + UTP + L-Glutamine + H2O <=> ADP + Orthophosphate + CTP + L-Glutamate (R00573, EC 6.3.4.2). Catalysed by CTP synthase: ABWH87_08910.
(4) CTP <=> CDP. ATP + CDP <=> ADP + CTP (R00570, EC 2.7.4.6). Catalysed by nucleoside-diphosphate kinase: ndk.

Molybdenum cofactor biosynthesis, GTP => molybdenum cofactor (module M00880, complete in this genome)
(1) GTP => (8S)-3',8-Cyclo-7,8-dihydroguanosine 5'-triphosphate. GTP + S-Adenosyl-L-methionine + Reduced acceptor <=> (8S)-3',8-Cyclo-7,8-dihydroguanosine 5'-triphosphate + 5'-Deoxyadenosine + L-Methionine + Acceptor (R09394, EC 4.1.99.22). Catalysed by GTP 3',8-cyclase: moaA (ABWH87_09640).
(2) (8S)-3',8-Cyclo-7,8-dihydroguanosine 5'-triphosphate => Precursor Z. (8S)-3',8-Cyclo-7,8-dihydroguanosine 5'-triphosphate + H2O <=> Precursor Z + Diphosphate (R11372, EC 4.6.1.17). Catalysed by cyclic pyranopterin monophosphate synthase: moaC (ABWH87_08945).
(3) Precursor Z => Molybdopterin. Precursor Z + 2 Thiocarboxy-[sulfur-carrier protein] <=> Molybdopterin + 2 Sulfur-carrier protein (R09395, EC 2.8.1.12). Catalysed by molybdopterin synthase catalytic subunit: ABWH87_05235.
(4) Molybdopterin => Adenylated molybdopterin. ATP + Molybdopterin <=> Diphosphate + Adenylated molybdopterin (R09726, EC 2.7.7.75). Catalysed by molybdopterin adenylyltransferase: moaB (ABWH87_03390).
(5) Adenylated molybdopterin => Molybdoenzyme molybdenum cofactor. Adenylated molybdopterin + Molybdate <=> Molybdoenzyme molybdenum cofactor + AMP + H2O (R09735, EC 2.10.1.1). Catalysed by molybdopterin molybdotransferase: glp (ABWH87_08950), glp (ABWH87_09695).

C1-unit interconversion, prokaryotes (module M00140, complete in this genome)
(1) Tetrahydrofolate => 5,10-Methylenetetrahydrofolate. 5,10-Methylenetetrahydrofolate + Glycine + H2O <=> Tetrahydrofolate + L-Serine (R00945, EC 2.1.2.1). Catalysed by glycine hydroxymethyltransferase: glyA (ABWH87_05555).
(2) 5,10-Methylenetetrahydrofolate <=> 5,10-Methenyltetrahydrofolate. 5,10-Methylenetetrahydrofolate + NADP+ <=> 5,10-Methenyltetrahydrofolate + NADPH (R01220, EC 1.5.1.5). Catalysed by methylenetetrahydrofolate dehydrogenase (NADP+) / methenyltetrahydrofolate cyclohydrolase: folD (ABWH87_00680).
(3) 5,10-Methenyltetrahydrofolate <=> 10-Formyltetrahydrofolate. 5,10-Methenyltetrahydrofolate + H2O <=> 10-Formyltetrahydrofolate + H+ (R01655, EC 3.5.4.9). Catalysed by methylenetetrahydrofolate dehydrogenase (NADP+) / methenyltetrahydrofolate cyclohydrolase: folD.
(4) 10-Formyltetrahydrofolate => Tetrahydrofolate. Tetrahydrofolate + Formate + ATP <=> ADP + Orthophosphate + 10-Formyltetrahydrofolate (R00943, EC 6.3.4.3). Catalysed by formate--tetrahydrofolate ligase: ABWH87_13650.

Lipoic acid biosynthesis, plants and bacteria, octanoyl-ACP => dihydrolipoyl-E2/H (module M00881, complete in this genome)
(1) Octanoyl-[acp] => [Lipoyl-carrier protein E2]-N6-octanoyl-L-lysine. Octanoyl-[acp] + Lipoyl-carrier protein E2 <=> [Lipoyl-carrier protein E2]-N6-octanoyl-L-lysine + Acyl-carrier protein (R12427, EC 2.3.1.181). Catalysed by lipoyl(octanoyl) transferase: lipB (ABWH87_09060).
(2) [Lipoyl-carrier protein E2]-N6-octanoyl-L-lysine => Enzyme N6-(dihydrolipoyl)lysine. [Lipoyl-carrier protein E2]-N6-octanoyl-L-lysine + [Fe-S] cluster scaffold protein carrying a [4Fe-4S]2+ cluster + 2 S-Adenosyl-L-methionine + 2 Reduced [2Fe-2S] ferredoxin + 8 H+ <=> Enzyme N6-(dihydrolipoyl)lysine + [Fe-S] cluster scaffold protein + 2 Hydrogen sulfide + 4 Fe2+ + 2 L-Methionine + 2 5'-Deoxyadenosine + 2 Oxidized [2Fe-2S] ferredoxin (R12423, EC 2.8.1.8). Catalysed by lipoyl synthase: lipA (ABWH87_08825).
(3) From the substrate of step 1: Octanoyl-[acp] => [Glycine cleavage system H]-N6-octanoyl-L-lysine. Octanoyl-[acp] + Glycine cleavage system H <=> [Glycine cleavage system H]-N6-octanoyl-L-lysine + Acyl-carrier protein (R12428, EC 2.3.1.181). Catalysed by lipoyl(octanoyl) transferase: lipB.
(4) [Glycine cleavage system H]-N6-octanoyl-L-lysine => Dihydrolipoylprotein. [Glycine cleavage system H]-N6-octanoyl-L-lysine + [Fe-S] cluster scaffold protein carrying a [4Fe-4S]2+ cluster + 2 S-Adenosyl-L-methionine + 2 Reduced [2Fe-2S] ferredoxin + 8 H+ <=> Dihydrolipoylprotein + [Fe-S] cluster scaffold protein + 2 Hydrogen sulfide + 4 Fe2+ + 2 L-Methionine + 2 5'-Deoxyadenosine + 2 Oxidized [2Fe-2S] ferredoxin (R12424, EC 2.8.1.8). Catalysed by lipoyl synthase: lipA.

Glutathione biosynthesis, glutamate => glutathione (module M00118, complete in this genome)
(1) L-Glutamate => gamma-L-Glutamyl-L-cysteine. ATP + L-Glutamate + L-Cysteine <=> ADP + Orthophosphate + gamma-L-Glutamyl-L-cysteine (R00894, EC 6.3.2.2). Catalysed by glutamate---cysteine ligase: ABWH87_00955.
(2) gamma-L-Glutamyl-L-cysteine => Glutathione. ATP + gamma-L-Glutamyl-L-cysteine + Glycine <=> ADP + Orthophosphate + Glutathione (R00497, EC 6.3.2.3). Catalysed by glutathione synthase: gshB (ABWH87_17955).

Cobalamin biosynthesis, anaerobic, uroporphyrinogen III => sirohydrochlorin => cobyrinate a,c-diamide (module M00924, partly present)
(1) Uroporphyrinogen III => Precorrin 2. 2 S-Adenosyl-L-methionine + Uroporphyrinogen III <=> 2 S-Adenosyl-L-homocysteine + Precorrin 2 (R03194, EC 2.1.1.107). Catalysed by uroporphyrin-III C-methyltransferase / precorrin-2 dehydrogenase / sirohydrochlorin ferrochelatase: cysG (ABWH87_03835); uroporphyrin-III C-methyltransferase: cobA (ABWH87_11475).
(2) Precorrin 2 => Sirohydrochlorin. Precorrin 2 + NAD+ <=> Sirohydrochlorin + NADH + H+ (R03947, EC 1.3.1.76). Catalysed by uroporphyrin-III C-methyltransferase / precorrin-2 dehydrogenase / sirohydrochlorin ferrochelatase: cysG.
(3) Sirohydrochlorin => Cobalt-sirohydrochlorin. Sirohydrochlorin + Cobalt ion <=> Cobalt-sirohydrochlorin + 2 H+ (R05807, EC 4.99.1.3). Catalysed by sirohydrochlorin cobaltochelatase: ABWH87_11540.
(4) Cobalt-sirohydrochlorin => Cobalt-factor III. Cobalt-sirohydrochlorin + S-Adenosyl-L-methionine <=> Cobalt-factor III + S-Adenosyl-L-homocysteine (R05808, EC 2.1.1.151). Catalysed by precorrin-2/cobalt-factor-2 C20-methyltransferase: cobI (ABWH87_11525).
(5) Cobalt-factor III => Cobalt-precorrin 4. S-Adenosyl-L-methionine + Cobalt-factor III + Reduced acceptor <=> S-Adenosyl-L-homocysteine + Cobalt-precorrin 4 + Acceptor (R11580, EC 2.1.1.272). Catalysed by cobalt-precorrin 5A hydrolase / cobalt-factor III methyltransferase / precorrin-3B C17-methyltransferase: cobJ (ABWH87_11520).
(6) Cobalt-precorrin 4 => Cobalt-precorrin 5A. Cobalt-precorrin 4 + S-Adenosyl-L-methionine <=> Cobalt-precorrin 5A + S-Adenosyl-L-homocysteine (R05810, EC 2.1.1.271). Catalysed by precorrin-4/cobalt-precorrin-4 C11-methyltransferase: cobM (ABWH87_11515).
(7) Cobalt-precorrin 5A => Cobalt-precorrin 5B. Cobalt-precorrin 5A + H2O <=> Cobalt-precorrin 5B + Acetaldehyde (R07772, EC 3.7.1.12). Catalysed by cobalt-precorrin 5A hydrolase / cobalt-factor III methyltransferase / precorrin-3B C17-methyltransferase: cobJ.
(8) Cobalt-precorrin 5B => Cobalt-precorrin 6. Cobalt-precorrin 5B + S-Adenosyl-L-methionine <=> Cobalt-precorrin 6 + S-Adenosyl-L-homocysteine (R07773, EC 2.1.1.195). Catalysed by cobalt-precorrin-5B (C1)-methyltransferase: ABWH87_11480.
(9) Cobalt-precorrin 6 => Cobalt-dihydro-precorrin 6. Cobalt-precorrin 6 + NADH + H+ <=> Cobalt-dihydro-precorrin 6 + NAD+ (R05812, EC 1.3.1.106). Catalysed by precorrin-6A/cobalt-precorrin-6A reductase: ABWH87_11485.
(10) Cobalt-dihydro-precorrin 6 => Cobalt-precorrin 7. Cobalt-dihydro-precorrin 6 + S-Adenosyl-L-methionine <=> Cobalt-precorrin 7 + S-Adenosyl-L-homocysteine + CO2 (R07774, EC 2.1.1.196). Catalysed by precorrin-6B C5,15-methyltransferase / cobalt-precorrin-6B C5,C15-methyltransferase: cbiE (ABWH87_11530).
(11) Cobalt-precorrin 7 => Cobalt-precorrin 8. Cobalt-precorrin 7 + S-Adenosyl-L-methionine <=> Cobalt-precorrin 8 + S-Adenosyl-L-homocysteine (R07775, EC 2.1.1.289). Catalysed by precorrin-6B C5,15-methyltransferase / cobalt-precorrin-6B C5,C15-methyltransferase: cbiE.
(12) Cobalt-precorrin 8 <=> Cobyrinate (R05814, EC 5.4.99.60). Catalysed by precorrin-8X/cobalt-precorrin-8 methylmutase: ABWH87_11535.
(13) Cobyrinate => Cob(II)yrinate a,c diamide. Cobyrinate + 2 L-Glutamine + 2 ATP + 2 H2O <=> Cob(II)yrinate a,c diamide + 2 L-Glutamate + 2 ADP + 2 Orthophosphate (R05815, EC 6.3.5.11). Catalysed by cobyrinic acid a,c-diamide synthase: ABWH87_11470.

Heme biosynthesis, plants and bacteria, glutamate => heme (module M00121, partly present)
(1) L-Glutamate => L-Glutamyl-tRNA(Glu). tRNA(Glu) + L-Glutamate + ATP <=> L-Glutamyl-tRNA(Glu) + Diphosphate + AMP (R05578, EC 6.1.1.17). Catalysed by glutamyl-tRNA synthetase: gltX (ABWH87_08555), gltX (ABWH87_09485).
(2) L-Glutamyl-tRNA(Glu) => (S)-4-Amino-5-oxopentanoate. Reaction R04109. No gene is listed for this step.
(3) (S)-4-Amino-5-oxopentanoate => 5-Aminolevulinate. Reaction R02272. No gene is listed for this step.
(4) 5-Aminolevulinate => Porphobilinogen. 2 5-Aminolevulinate <=> Porphobilinogen + 2 H2O (R00036, EC 4.2.1.24). Catalysed by porphobilinogen synthase: hemB (ABWH87_05530).
(5) Porphobilinogen => Hydroxymethylbilane. 4 Porphobilinogen + H2O <=> Hydroxymethylbilane + 4 Ammonia (R00084, EC 2.5.1.61). Catalysed by hydroxymethylbilane synthase: hemC (ABWH87_16520).
(6) Hydroxymethylbilane => Uroporphyrinogen III. Hydroxymethylbilane <=> Uroporphyrinogen III + H2O (R03165, EC 4.2.1.75). Catalysed by uroporphyrinogen-III synthase: ABWH87_16525.
(7) Uroporphyrinogen III => Coproporphyrinogen III. Uroporphyrinogen III <=> Coproporphyrinogen III + 4 CO2 (R03197, EC 4.1.1.37). Catalysed by uroporphyrinogen decarboxylase: hemE (ABWH87_17490).
(8) Coproporphyrinogen III => Protoporphyrinogen IX. Coproporphyrinogen III + Oxygen <=> Protoporphyrinogen IX + 2 CO2 + 2 H2O (R03220, EC 1.3.3.3). Catalysed by coproporphyrinogen III oxidase: hemF (ABWH87_12795). Alternatively: Coproporphyrinogen III + 2 S-Adenosyl-L-methionine <=> Protoporphyrinogen IX + 2 CO2 + 2 L-Methionine + 2 5'-Deoxyadenosine (R06895, EC 1.3.98.3). Catalysed by oxygen-independent coproporphyrinogen III oxidase: hemN (ABWH87_11020).
(9) Protoporphyrinogen IX => Protoporphyrin. Protoporphyrinogen IX + 3 Quinone <=> Protoporphyrin + 3 Hydroquinone (R09489, EC 1.3.5.3). Catalysed by menaquinone-dependent protoporphyrinogen oxidase: ABWH87_07280. Alternatively: Protoporphyrinogen IX + 3 Acceptor <=> Protoporphyrin + 3 Reduced acceptor (R12605, EC 1.3.99.-). Catalysed by protoporphyrinogen IX oxidase: hemJ (ABWH87_17485).
(10) Protoporphyrin => Heme. Protoporphyrin + Fe2+ <=> Heme + 2 H+ (R00310, EC 4.98.1.1). Catalysed by protoporphyrin/coproporphyrin ferrochelatase: hemH (ABWH87_14135).

Cobalamin biosynthesis, cobyrinate a,c-diamide => cobalamin (module M00122, partly present)
(1) Cob(II)yrinate a,c diamide => Adenosyl cobyrinate a,c diamide. 2 ATP + 2 Cob(II)yrinate a,c diamide + [Reduced NADPH---hemoprotein reductase] <=> 2 Triphosphate + 2 Adenosyl cobyrinate a,c diamide + [Oxidized NADPH---hemoprotein reductase] (R12184, EC 2.5.1.17). Catalysed by cob(I)alamin adenosyltransferase: ABWH87_15515; cob(I)alamin adenosyltransferase: cobO (ABWH87_11570).
(2) Adenosyl cobyrinate a,c diamide => Adenosyl cobyrinate hexaamide. Adenosyl cobyrinate a,c diamide + 4 L-Glutamine + 4 ATP + 4 H2O <=> Adenosyl cobyrinate hexaamide + 4 L-Glutamate + 4 Orthophosphate + 4 ADP (R05225, EC 6.3.5.10). Catalysed by adenosylcobyric acid synthase: ABWH87_11595.
(3) Adenosyl cobyrinate hexaamide => Adenosyl cobinamide. ATP + Adenosyl cobyrinate hexaamide + (R)-1-Aminopropan-2-ol <=> ADP + Orthophosphate + Adenosyl cobinamide (R07302, EC 6.3.1.10). Catalysed by cobalamin biosynthesis protein CobC: cobD (ABWH87_11465); adenosylcobinamide-phosphate synthase: cbiB (ABWH87_11460).
(4) Adenosyl cobinamide => Adenosyl cobinamide phosphate. Adenosyl cobinamide + ATP <=> Adenosyl cobinamide phosphate + ADP (R05221, EC 2.7.1.156). Catalysed by adenosylcobinamide kinase / adenosylcobinamide-phosphate guanylyltransferase: cobU (ABWH87_11590). Alternatively: Adenosyl cobinamide + GTP <=> Adenosyl cobinamide phosphate + GDP (R06558, EC 2.7.1.156). Catalysed by adenosylcobinamide kinase / adenosylcobinamide-phosphate guanylyltransferase: cobU.
- Alternative to steps 3-4: Adenosyl cobyrinate hexaamide => Adenosyl cobinamide phosphate. Adenosyl cobyrinate hexaamide + D-1-Aminopropan-2-ol O-phosphate + ATP <=> Adenosyl cobinamide phosphate + ADP + Orthophosphate (R06529, EC 6.3.1.10). Catalysed by cobalamin biosynthesis protein CobC: cobD; adenosylcobinamide-phosphate synthase: cbiB.
(5) Adenosyl cobinamide phosphate => Adenosine-GDP-cobinamide. Adenosyl cobinamide phosphate + GTP <=> Adenosine-GDP-cobinamide + Diphosphate (R05222, EC 2.7.7.62). Catalysed by adenosylcobinamide kinase / adenosylcobinamide-phosphate guanylyltransferase: cobU.
(6) New starting compound: Dimethylbenzimidazole => N1-(5-Phospho-alpha-D-ribosyl)-5,6-dimethylbenzimidazole. Nicotinate D-ribonucleotide + Dimethylbenzimidazole <=> Nicotinate + N1-(5-Phospho-alpha-D-ribosyl)-5,6-dimethylbenzimidazole + H+ (R04148, EC 2.4.2.21). Catalysed by nicotinate-nucleotide--dimethylbenzimidazole phosphoribosyltransferase: cobT (ABWH87_09745).
(7) N1-(5-Phospho-alpha-D-ribosyl)-5,6-dimethylbenzimidazole => alpha-Ribazole. Reaction R04594. No gene is listed for this step.
(8) Adenosine-GDP-cobinamide + alpha-Ribazole => Cobamide coenzyme. Cobamide coenzyme + GMP <=> Adenosine-GDP-cobinamide + alpha-Ribazole (R05223, EC 2.7.8.26). Catalysed by adenosylcobinamide-GDP ribazoletransferase: ABWH87_09750.

Cobalamin biosynthesis, aerobic, uroporphyrinogen III => precorrin 2 => cobyrinate a,c-diamide (module M00925, partly present)
(1) Uroporphyrinogen III => Precorrin 2. Reaction R03194 (cysG, cobA), as in step 1 of module M00924.
(2) Precorrin 2 => Precorrin 3A. S-Adenosyl-L-methionine + Precorrin 2 <=> S-Adenosyl-L-homocysteine + Precorrin 3A + H+ (R03948, EC 2.1.1.130). Catalysed by precorrin-2/cobalt-factor-2 C20-methyltransferase: cobI.
(3) Precorrin 3A => Precorrin 3B. Reaction R05217. No gene is listed for this step.
(4) Precorrin 3B => Precorrin 4. S-Adenosyl-L-methionine + Precorrin 3B <=> S-Adenosyl-L-homocysteine + Precorrin 4 (R05180, EC 2.1.1.131). Catalysed by cobalt-precorrin 5A hydrolase / cobalt-factor III methyltransferase / precorrin-3B C17-methyltransferase: cobJ.
(5) Precorrin 4 => Precorrin 5. S-Adenosyl-L-methionine + Precorrin 4 <=> S-Adenosyl-L-homocysteine + Precorrin 5 (R05181, EC 2.1.1.133). Catalysed by precorrin-4/cobalt-precorrin-4 C11-methyltransferase: cobM.
(6) Precorrin 5 => Precorrin 6X. Reaction R05219. No gene is listed for this step.
(7) Precorrin 6X => Precorrin 6Y. Precorrin 6Y + NADP+ <=> Precorrin 6X + NADPH + H+ (R05150, EC 1.3.1.54). Catalysed by precorrin-6A/cobalt-precorrin-6A reductase: ABWH87_11485.
(8) Precorrin 6Y => Precorrin 8X. 2 S-Adenosyl-L-methionine + Precorrin 6Y <=> 2 S-Adenosyl-L-homocysteine + Precorrin 8X + CO2 (R05149, EC 2.1.1.132). Catalysed by precorrin-6B C5,15-methyltransferase / cobalt-precorrin-6B C5,C15-methyltransferase: cbiE.
(9) Precorrin 8X <=> Hydrogenobyrinate (R05177, EC 5.4.99.61). Catalysed by precorrin-8X/cobalt-precorrin-8 methylmutase: ABWH87_11535.
(10) Hydrogenobyrinate => Hydrogenobyrinate a,c diamide. Hydrogenobyrinate + 2 L-Glutamine + 2 ATP + 2 H2O <=> Hydrogenobyrinate a,c diamide + 2 Orthophosphate + 2 L-Glutamate + 2 ADP (R05224, EC 6.3.5.9). Catalysed by cobyrinic acid a,c-diamide synthase: ABWH87_11470.
(11) Hydrogenobyrinate a,c diamide => Cob(II)yrinate a,c diamide. Hydrogenobyrinate a,c diamide + Cobalt ion + ATP + H2O <=> Cob(II)yrinate a,c diamide + Orthophosphate + ADP + H+ (R05227, EC 6.6.1.2). Catalysed by cobaltochelatase CobN: cobN (ABWH87_11580); cobaltochelatase CobS: cobS (ABWH87_17195); cobaltochelatase CobT: cobT (ABWH87_17200).

Riboflavin biosynthesis, plants and bacteria, GTP => riboflavin/FMN/FAD (module M00125, partly present)
(1) GTP => 2,5-Diamino-6-(5-phospho-D-ribosylamino)pyrimidin-4(3H)-one. GTP + 4 H2O <=> Formate + 2,5-Diamino-6-(5-phospho-D-ribosylamino)pyrimidin-4(3H)-one + 2 Orthophosphate (R00425, EC 3.5.4.25). Catalysed by 3,4-dihydroxy 2-butanone 4-phosphate synthase / GTP cyclohydrolase II: ribB (ABWH87_03550).
(2) 2,5-Diamino-6-(5-phospho-D-ribosylamino)pyrimidin-4(3H)-one => 5-Amino-6-(5'-phosphoribosylamino)uracil. 2,5-Diamino-6-(5-phospho-D-ribosylamino)pyrimidin-4(3H)-one + H2O <=> 5-Amino-6-(5'-phosphoribosylamino)uracil + Ammonia (R03459, EC 3.5.4.26). Catalysed by diaminohydroxyphosphoribosylaminopyrimidine deaminase / 5-amino-6-(5-phosphoribosylamino)uracil reductase: ribD (ABWH87_05565).
(3) 5-Amino-6-(5'-phosphoribosylamino)uracil => 5-Amino-6-(5'-phospho-D-ribitylamino)uracil. 5-Amino-6-(5'-phospho-D-ribitylamino)uracil + NADP+ <=> 5-Amino-6-(5'-phosphoribosylamino)uracil + NADPH + H+ (R03458, EC 1.1.1.193). Catalysed by diaminohydroxyphosphoribosylaminopyrimidine deaminase / 5-amino-6-(5-phosphoribosylamino)uracil reductase: ribD.
(4) 5-Amino-6-(5'-phospho-D-ribitylamino)uracil => 5-Amino-6-(1-D-ribitylamino)uracil. Reaction R07280. No gene is listed for this step.
(5) New starting compound: D-Ribulose 5-phosphate => L-3,4-Dihydroxybutan-2-one 4-phosphate. D-Ribulose 5-phosphate <=> L-3,4-Dihydroxybutan-2-one 4-phosphate + Formate (R07281, EC 4.1.99.12). Catalysed by 3,4-dihydroxy 2-butanone 4-phosphate synthase / GTP cyclohydrolase II: ribB.
(6) 5-Amino-6-(1-D-ribitylamino)uracil + L-3,4-Dihydroxybutan-2-one 4-phosphate => 6,7-Dimethyl-8-(D-ribityl)lumazine. 5-Amino-6-(1-D-ribitylamino)uracil + L-3,4-Dihydroxybutan-2-one 4-phosphate <=> 6,7-Dimethyl-8-(D-ribityl)lumazine + 2 H2O + Orthophosphate (R04457, EC 2.5.1.78). Catalysed by 6,7-dimethyl-8-ribityllumazine synthase: ABWH87_05575.
(7) 6,7-Dimethyl-8-(D-ribityl)lumazine => Riboflavin. 2 6,7-Dimethyl-8-(D-ribityl)lumazine <=> Riboflavin + 5-Amino-6-(1-D-ribitylamino)uracil (R00066, EC 2.5.1.9). Catalysed by riboflavin synthase: ABWH87_05570.
(8) Riboflavin => FMN. ATP + Riboflavin <=> ADP + FMN (R00549, EC 2.7.1.26). Catalysed by riboflavin kinase / FMN adenylyltransferase: ABWH87_01150.
(9) FMN => FAD. ATP + FMN <=> Diphosphate + FAD (R00161, EC 2.7.7.2). Catalysed by riboflavin kinase / FMN adenylyltransferase: ABWH87_01150.

Pimeloyl-ACP biosynthesis, BioC-BioH pathway, malonyl-ACP => pimeloyl-ACP (module M00572, partly present)
(1) Malonyl-[acyl-carrier protein] => Malonyl-[acp] methyl ester. Reaction R09543. No gene is listed for this step.
(2) Malonyl-[acp] methyl ester => 3-Ketoglutaryl-[acp] methyl ester. Malonyl-[acp] methyl ester + Malonyl-[acyl-carrier protein] <=> 3-Ketoglutaryl-[acp] methyl ester + CO2 + Acyl-carrier protein (R10115, EC 2.3.1.179, 2.3.1.41). Catalysed by 3-oxoacyl-[acyl-carrier-protein] synthase I: fabB (ABWH87_02235); 3-oxoacyl-[acyl-carrier-protein] synthase II: fabF (ABWH87_05150), ABWH87_11370, ABWH87_11375.
(3) 3-Ketoglutaryl-[acp] methyl ester => 3-Hydroxyglutaryl-[acp] methyl ester. 3-Ketoglutaryl-[acp] methyl ester + NADPH + H+ <=> 3-Hydroxyglutaryl-[acp] methyl ester + NADP+ (R10116, EC 1.1.1.100). Catalysed by 3-oxoacyl-[acyl-carrier protein] reductase: ABWH87_00610, ABWH87_02800, fabG (ABWH87_05140), ABWH87_09470.
